Lactobacillus rhamnosus strain AMC143 (Tjmoutinho/Lactobacillus): Cysteine and methionine metabolism
Organism: Lacticaseibacillus rhamnosus
9 reactions and 15 genes.
The model file names no subsystems; reactions are grouped by the subsystem or pathway that their identifiers have in BiGG, VMH, KEGG or MetaCyc, so a group may be only a fragment of its pathway.

reaction | equation | compartment | EC | gene rule | PMID
Methylthioadenosine methylthioribohydrolase | H2O + 5-Methylthioadenosine ⇌ Adenine + 5-Methylthio-D-ribose | cytosol | 3.2.2.16, 3.2.2.9 | 47715_._245_._peg_._1276 and 47715_._245_._peg_._1276 | -
S-Adenosyl-L-homocysteine homocysteinylribohydrolase | H2O + S-Adenosyl-homocysteine ⇌ Adenine + S-Ribosylhomocysteine | cytosol | 3.2.2.9 | 47715_._245_._peg_._1276 and 47715_._245_._peg_._1276 | -
5-Methyltetrahydropteroyltri-L-glutamate:L-homocysteine S-methyltransferase | Homocysteine + 5-Methyltetrahydropteroyltri-L-glutamate ⇌ L-Methionine + Tetrahydropteroyltri-L-glutamate | cytosol | 2.1.1.14 | 47715_._245_._peg_._3215 | -
ATP:L-methionine S-adenosyltransferase | H2O + ATP + L-Methionine → Phosphate + PPi + S-Adenosyl-L-methionine + H+ | cytosol | 2.5.1.6 | 47715_._245_._peg_._3398 | -
2-keto-4-methylthiobutyrate transamination | L-Glutamate + 4-methylthio 2-oxobutyrate ⇌ 2-Oxoglutarate + L-Methionine | cytosol | 2.6.1.5, 2.6.1.57 | 47715_._245_._peg_._594 | -
3-Mercaptolactate:NAD+ oxidoreductase | NAD + 3-Mercaptolactate ⇌ NADH + H+ + Mercaptopyruvate | cytosol | 1.1.1.27 | 47715_._245_._peg_._3226 or 47715_._245_._peg_._3349 or 47715_._245_._peg_._94 or 47715_._245_._peg_._973 | -
Succinyl-CoA:L-homoserine O-succinyltransferase | Succinyl-CoA + L-Homoserine → CoA + O-Succinyl-L-homoserine | cytosol | 2.3.1.46 | 47715_._245_._peg_._2795 or 47715_._245_._peg_._2796 | -
O3-acetyl-L-serine:hydrogen-sulfide 2-amino-2-carboxyethyltransferase | H2S + O-Acetyl-L-serine → Acetate + L-Cysteine | cytosol | 2.5.1.47, 2.5.1.65 | 47715_._245_._peg_._2797 | -
L-Cysteine hydrogen-sulfide-lyase (deaminating; pyruvate-forming) | H2O + L-Cysteine → NH3 + Pyruvate + H+ + H2S | cytosol | 4.1.99.1, 4.4.1.1, 4.4.1.28 | (47715_._245_._peg_._2801 or 47715_._245_._peg_._2802) or (47715_._245_._peg_._2483 or 47715_._245_._peg_._2484) | -